A KEGG organism pathway
Organism: Paenibacillus sp. CAA11 (Prokaryotes > Bacteria > Bacilli > Paenibacillus)
Genes are placed on KEGG's reference pathway by orthology. The organism may not use every step.
Only part of this genome's gene assignments is listed here.

Reactions:
- L-Leucine <=> 4-Methyl-2-oxopentanoate. L-Leucine + 2-Oxoglutarate <=> 4-Methyl-2-oxopentanoate + L-Glutamate (R01090, EC 2.6.1.42). Catalysed by branched-chain amino acid aminotransferase: ilvE (DCC85_16940).
- [Dihydrolipoyllysine-residue (2-methylpropanoyl)transferase] S-(3-methylbutanoyl)dihydrolipoyllysine => 3-Methylbutanoyl-CoA + Enzyme N6-(dihydrolipoyl)lysine. 3-Methylbutanoyl-CoA + Enzyme N6-(dihydrolipoyl)lysine <=> CoA + [Dihydrolipoyllysine-residue (2-methylpropanoyl)transferase] S-(3-methylbutanoyl)dihydrolipoyllysine (R04097, EC 2.3.1.168). Catalysed by 2-oxoisovalerate dehydrogenase E2 component (dihydrolipoyl transacylase): DCC85_13155.
- Enzyme N6-(dihydrolipoyl)lysine => Enzyme N6-(lipoyl)lysine. Enzyme N6-(dihydrolipoyl)lysine + NAD+ <=> Enzyme N6-(lipoyl)lysine + NADH + H+ (R07618, EC 1.8.1.4). Catalysed by dihydrolipoyl dehydrogenase: lpdA (DCC85_11850), lpdA (DCC85_13170).
- [Dihydrolipoyllysine-residue (2-methylpropanoyl)transferase] S-(2-methylbutanoyl)dihydrolipoyllysine => (S)-2-Methylbutanoyl-CoA + Enzyme N6-(dihydrolipoyl)lysine. (S)-2-Methylbutanoyl-CoA + Enzyme N6-(dihydrolipoyl)lysine <=> CoA + [Dihydrolipoyllysine-residue (2-methylpropanoyl)transferase] S-(2-methylbutanoyl)dihydrolipoyllysine (R03174, EC 2.3.1.168). Catalysed by 2-oxoisovalerate dehydrogenase E2 component (dihydrolipoyl transacylase): DCC85_13155.
- Acetyl-CoA <=> Acetoacetyl-CoA. 2 Acetyl-CoA <=> CoA + Acetoacetyl-CoA (R00238, EC 2.3.1.9). Catalysed by acetyl-CoA C-acetyltransferase: DCC85_15270.
- [Dihydrolipoyllysine-residue (2-methylpropanoyl)transferase] S-(2-methylpropanoyl)dihydrolipoyllysine => 2-Methylpropanoyl-CoA + Enzyme N6-(dihydrolipoyl)lysine. 2-Methylpropanoyl-CoA + Enzyme N6-(dihydrolipoyl)lysine <=> CoA + [Dihydrolipoyllysine-residue (2-methylpropanoyl)transferase] S-(2-methylpropanoyl)dihydrolipoyllysine (R02662, EC 2.3.1.168). Catalysed by 2-oxoisovalerate dehydrogenase E2 component (dihydrolipoyl transacylase): DCC85_13155.
- L-Valine <=> 3-Methyl-2-oxobutanoic acid. L-Valine + 2-Oxoglutarate <=> 3-Methyl-2-oxobutanoic acid + L-Glutamate (R01214, EC 2.6.1.42). Catalysed by branched-chain amino acid aminotransferase: ilvE.
- L-Isoleucine <=> (S)-3-Methyl-2-oxopentanoic acid. L-Isoleucine + 2-Oxoglutarate <=> (S)-3-Methyl-2-oxopentanoic acid + L-Glutamate (R02199, EC 2.6.1.42). Catalysed by branched-chain amino acid aminotransferase: ilvE.

The pathway described above: Valine, leucine and isoleucine degradation - Paenibacillus sp. CAA11
KEGG pathway pacl00280
Class: Metabolism > Amino acid metabolism
